cobraModels (diCenzo-GC/S_meliloti_pSymA_swapping): Citrate cycle (TCA cycle)
Organism: an organism or community that the file does not name
12 reactions and 10 genes.
The model file names no subsystems; reactions are grouped by the subsystem or pathway that their identifiers have in BiGG, VMH, KEGG or MetaCyc, so a group may be only a fragment of its pathway.

1. (S)-malate:NAD+ oxidoreductase, EC 1.1.1.299, 1.1.1.37
   NAD + L-Malate <=> NADH + H+ + Oxaloacetate  (cytosol)
   Genes: smc02479 or (smc02479)

2. Pyruvate:carbon-dioxide ligase (ADP-forming), EC 6.4.1.1
   Pyruvate + ATP + H2CO3 <=> H+ + Phosphate + ADP + Oxaloacetate  (cytosol)
   Genes: smc03895 or smc03895

3. Citrate oxaloacetate-lyase ((pro-3S)-CH2COO- -> acetyl-CoA), EC 2.3.3.1, 2.3.3.16, 2.3.3.3
   H2O + Acetyl-CoA + Oxaloacetate => CoA + H+ + Citrate  (cytosol)
   Genes: smc02087 or (smc02087)

4. citrate hydro-lyase, EC 4.2.1.3, 4.2.1.4
   Citrate <=> H2O + cis-Aconitate  (cytosol)
   Genes: smc03846 or (smc03846)

5. isocitrate hydro-lyase, EC 4.2.1.3
   Isocitrate <=> H2O + cis-Aconitate  (cytosol)
   Genes: smc03846 or (smc03846)

6. Succinate:CoA ligase (ADP-forming), EC 6.2.1.5
   CoA + ATP + Succinate <=> Phosphate + ADP + Succinyl-CoA  (cytosol)
   Genes: (smc02480 and smc02481) or ((smc02480 and smc02481))

7. succinyl-CoA:enzyme N6-(dihydrolipoyl)lysine S-succinyltransferase, EC 2.3.1.61
   Succinyl-CoA + Dihydrolipoamide <=> CoA + S-Succinyldihydrolipoamide  (cytosol)
   Genes: (smc02483 and smc02482) or ((smc02483 and smc02482))

8. (S)-Malate hydro-lyase, EC 4.2.1.2
   L-Malate <=> H2O + Fumarate  (cytosol)
   Genes: smc00149 or (smc00149)

9. Isocitrate:NADP+ oxidoreductase (decarboxylating), EC 1.1.1.42
   NADP + Isocitrate <=> NADPH + H+ + Oxalosuccinate  (cytosol)
   Genes: smc00480 or (smc00480)

10. Oxalosuccinate:NADP+ oxidoreductase (decarboxylating), EC 1.1.1.42, 4.1.1.-
   H+ + Oxalosuccinate => CO2 + 2-Oxoglutarate  (cytosol)
   Genes: smc00480 or (smc00480)

11. 2-Oxoglutarate:Thiamin diphosphate 2-oxidoreductase(decarboxylating, EC 1.2.4.2
   TPP + H+ + 2-Oxoglutarate => CO2 + 3-Carboxy-1-hydroxypropyl-ThPP  (cytosol)
   Genes: smc02482 or (smc02482)

12. 3-Carboxy-1-hydroxypropyl-ThPP:lipoamde, EC 1.2.4.2
   3-Carboxy-1-hydroxypropyl-ThPP + Lipoamide => TPP + S-Succinyldihydrolipoamide  (cytosol)
   Genes: smc02482 or (smc02482)

Genes: smc00480, smc02479, smc03895, smc02087, smc02480, smc02481, smc02482, smc00149, smc03846, smc02483